Tryptophan metabolism in Escherichia coli KTE24
Subsystem of AGORA2 Escherichia coli KTE24, a genome-scale metabolic model of Escherichia coli KTE24, version 2.01. It holds 18 reactions and 29 genes.

- 5-hydroxy-L-tryptophan + H+ → CO2 + Serotonin in the cytosol. 5-Hydroxy-L-Tryptophan Decarboxy-Lyase (EC 4.1.1.28), encoded by WP_016234137.1 or WEG_RS21830.
- 5-hydroxykynurenine + H+ → 5-Hydroxykynurenamine + CO2 in the cytosol. 5-Hydroxykynurenamine Decarboxy-Lyase (EC 4.1.1.28), encoded by WEG_RS21830 or WP_016234137.1.
- 2 Acetyl-CoA ⇌ Acetoacetyl-CoA + CoA in the cytosol. Acetyl Coenzyme A C-Acetyltransferase (EC 2.3.1.9), encoded by (WEG_RS08090 or WP_000438700.1 or WEG_RS00030 or WP_000531914.1 or WEG_RS08695) or (WP_000786515.1 or WEG_RS08695 or WP_000656018.1 or WEG_RS08090 or WEG_RS00030 or WEG_RS05720).
- chorismate + L-glutamine → anthranilate + L-glutamate + H+ + Pyruvate in the cytosol. anthranilate synthase (EC 4.1.3.27), encoded by 1169343.3.1591_1.peg or 1169343.3.791_1.peg.
- anthranilate + 5-Phospho-alpha-D-ribose 1-diphosphate → Diphosphate + N-(5-Phospho-D-ribosyl)anthranilate in the cytosol. anthranilate phosphoribosyltransferase (EC 2.4.2.18), encoded by 1169343.3.790_5.peg.
- N-(5-Phospho-D-ribosyl)anthranilate ⇌ 1-(2-Carboxyphenylamino)-1-deoxy-D-ribulose 5-phosphate in the cytosol. phosphoribosylanthranilate isomerase (EC 5.3.1.24), encoded by 1169343.3.789_9_6.peg.
- 1-(2-Carboxyphenylamino)-1-deoxy-D-ribulose 5-phosphate + H+ → C-(3-Indolyl)-glycerol 3-phosphate + CO2 + H2O in the cytosol. indole-3-glycerol-phosphate synthase (EC 4.1.1.48), encoded by 1169343.3.789_9_6.peg.
- C-(3-Indolyl)-glycerol 3-phosphate + L-serine → Glyceraldehyde 3-phosphate + H2O + L-tryptophan in the cytosol. tryptophan synthase (indoleglycerol phosphate) (EC 4.2.1.20), encoded by 1169343.3.787_10.peg or 1169343.3.788_11.peg.
- C-(3-Indolyl)-glycerol 3-phosphate ⇌ Glyceraldehyde 3-phosphate + Indole in the cytosol. (1S,2R)-1-C-(indol-3-yl)glycerol 3-phosphate (EC 4.2.1.20), encoded by (WEG_RS18720 and WEG_RS18725) or WEG_RS11560.
- Indole + L-serine → H2O + L-tryptophan in the cytosol. tryptophan synthase (indole) (EC 4.2.1.122, 4.2.1.20), encoded by (WEG_RS18720 and WEG_RS18725) or WEG_RS11560.
- H+ + L-tryptophan → CO2 + Tryptamine in the cytosol. L-Tryptophan Decarboxy-Lyase (EC 4.1.1.28), encoded by WEG_RS21830 or WP_016234137.1.
- O2 + L-tryptophan → CO2 + H2O + Indole-3-acetamide in the cytosol. Tryptophan 2-monooxygenase (EC 1.13.12.3), no gene assigned.
- H2O + L-tryptophan → Indole + Ammonium + Pyruvate in the cytosol. Tryptophanase (L-tryptophan) irreversible, no gene assigned.
- chorismate + Ammonium → anthranilate + H2O + H+ + Pyruvate in the cytosol. anthranilate synthase 2 (EC 4.1.3.27), encoded by (WEG_RS18705 and WEG_RS18710) or (WEG_RS11420 or WP_000052212.1).
- 5-(beta-Formylethyl)-4,6-dihydroxypicolinate + H2O + NADP+ ⇌ 5-(beta-Carboxyethyl)-4,6-dihydroxypicolinate + 2 H+ + NADPH in the cytosol. 5-(2-Formylethyl)-4,6-dihydroxypicolinate: NADP+ Oxidoreductase, encoded by WP_016234758.1 or WEG_RS02510 or WP_000799956.1.
- 5-(beta-Formylethyl)-4,6-dihydroxypicolinate + H2O + NAD+ ⇌ 5-(beta-Carboxyethyl)-4,6-dihydroxypicolinate + 2 H+ + NADH in the cytosol. 5-(2-Formylethyl)-4,6-dihydroxypicolinate: NAD+ Oxidoreductase, encoded by WP_000799956.1 or WP_016234758.1 or WEG_RS02510.
- 2 3-hydroxyanthranilate + 4 O2 → Cinnavalininate + 2 Hydrogen peroxide + 4 H+ + 2 superoxide in the cytosol. Catalase (EC 1.11.1.6), encoded by WEG_RS16470 or WEG_RS21895.
- cis,cis-2-amino-3-(3-oxoprop-1-enyl)but-2-enedioate + H+ → 2-aminomuconate 6-semialdehyde(1-) + CO2 in the cytosol. Picolinic Acid Decarboxylase (EC 4.1.1.45), encoded by WP_001329974.1.

Genes: WP_016234137.1, WEG_RS21830, WEG_RS08090, WP_000438700.1, WEG_RS00030, WP_000531914.1, WEG_RS08695, WP_000786515.1, WP_000656018.1, WEG_RS05720, 1169343.3.790_5.peg, 1169343.3.1591_1.peg, 1169343.3.791_1.peg, WEG_RS18705, WEG_RS18710, WEG_RS11420, WP_000052212.1, WP_016234758.1, WEG_RS02510, WP_000799956.1, WEG_RS16470, WEG_RS21895, 1169343.3.789_9_6.peg, WP_001329974.1, 1169343.3.787_10.peg, 1169343.3.788_11.peg, WEG_RS18720, WEG_RS18725, WEG_RS11560